Cardiolipin Biosynthesis CL(10:0/i-13:0/15:0/22:0) (SMP0180662)

Organism: Homo sapiens
Category: Metabolic

Summary
Cardiolipin (CL) is an important component of the inner mitochondrial membrane where it constitutes about 20% of the total lipid composition. It is essential for the optimal function of numerous enzymes that are involved in mitochondrial energy metabolism (Wikipedia). Cardiolipin biosynthesis occurs mainly in the mitochondria, but there also exists an alternative synthesis route for CDP-diacylglycerol that takes place in the endoplasmic reticulum. This second route may supplement this pathway. All membrane-localized enzymes are coloured dark green in the image. First, dihydroxyacetone phosphate (or glycerone phosphate) from glycolysis is used by the cytosolic enzyme glycerol-3-phosphate dehydrogenase [NAD(+)] to synthesize sn-glycerol 3-phosphate. Second, the mitochondrial outer membrane enzyme glycerol-3-phosphate acyltransferase esterifies an acyl-group to the sn-1 position of sn-glycerol 3-phosphate to form 1-acyl-sn-glycerol 3-phosphate (lysophosphatidic acid or LPA). Third, the enzyme 1-acyl-sn-glycerol-3-phosphate acyltransferase converts LPA into phosphatidic acid (PA or 1,2-diacyl-sn-glycerol 3-phosphate) by esterifying an acyl-group to the sn-2 position of the glycerol backbone. PA is then transferred to the inner mitochondrial membrane to continue cardiolipin synthesis. Fourth, magnesium-dependent phosphatidate cytidylyltransferase catalyzes the conversion of PA into CDP-diacylglycerol. Fifth, CDP-diacylglycerol--glycerol-3-phosphate 3-phosphatidyltransferase synthesizes phosphatidylglycerophosphate (PGP). Sixth, phosphatidylglycerophosphatase and protein-tyrosine phosphatase dephosphorylates PGP to form phosphatidylglycerol (PG). Last, cardiolipin synthase catalyzes the synthesis of cardiolipin by transferring a phosphatidyl group from a second CDP-diacylglycerol to PG. It requires a divalent metal cation cofactor.

Reactions among these elements
1. Dihydroxyacetone phosphate + NADH => Glycerol 3-phosphate + NAD; enzyme: Glycerol-3-phosphate dehydrogenase [NAD(+)], cytoplasmic (GPD1)
2. Decanoyl-CoA + Glycerol 3-phosphate => Coenzyme A + LysoPA(10:0/0:0); enzyme: Glycerol-3-phosphate acyltransferase (GPAM), glycerol-3-phosphate acyltransferase
3. LysoPA(10:0/0:0) + Isotridecanoyl-CoA => Coenzyme A + PA(10:0/i-13:0); enzyme: 1-Acyl-sn-glycerol-3-phosphate acyltransferase epsilon

Proteins
Glycerol-3-phosphate dehydrogenase [NAD(+)], cytoplasmic (GPD1, P21695); 1-Acyl-sn-glycerol-3-phosphate acyltransferase epsilon (AGPAT5, Q9NUQ2); Phosphatidate cytidylyltransferase 2 (CDS2, O95674); CDP-diacylglycerol--glycerol-3-phosphate 3-phosphatidyltransferase, mitochondrial (PGS1, Q32NB8); Phosphatidylglycerophosphatase and protein-tyrosine phosphatase 1 (PTPMT1, Q8WUK0); Cardiolipin synthase (CRLS1, Q9UJA2); Glycerol-3-phosphate acyltransferase

Genes in the diagram
GPAM

Metabolites
CDP-DG(15:0/22:0); Coenzyme A; Cytidine monophosphate; Cytidine triphosphate; Decanoyl-CoA; Dihydroxyacetone phosphate; Glycerol 3-phosphate; Hydrogen Ion; Isotridecanoyl-CoA; LysoPA(10:0/0:0); NAD; NADH; PA(10:0/i-13:0); PG(16:0/16:0); Phosphate; Pyrophosphate; Water

References
PMID 16678169, PMID 21173190, PMID 22409430, PMID 16460752, PMID 24549054, PMID 7772607, PMID 14702039, PMID 17974005